One subsystem of AGORA2 Escherichia coli KTE93, a genome-scale metabolic model of Escherichia coli KTE93, version 2.01: 8 reactions and 13 genes.

reaction | equation | compartment | EC | gene rule | PMID
2-Dehydro-3-deoxy-L-arabinonate hydro-lyase | 2-Dehydro-3-deoxy-L-pentonate -> 2,5-Dioxopentanoate + H2O | cytosol | 4.2.1.43 | WP_000048190.1 or A1WE_RS11840 | -
L-ascorbate 6-phosphate lactonase | L-ascorbate-6-phosphate + H2O -> 3-keto-L-gulonate-6-phosphate + H+ | cytosol | 3.1.1.- | A1WE_RS00605 | -
galactarate dehydratase | D-Galactarate -> 5-Dehydro-4-deoxy-D-glucarate + H2O | cytosol | 4.2.1.42 | A1WE_RS06140 or (A1WE_RS02860 or WP_001226625.1 or WP_000699401.1 or A1WE_RS11900) | -
5-dehydro-4-deoxyglucarate aldolase | 5-Dehydro-4-deoxy-D-glucarate -> 2-Hydroxy-3-oxopropanoate + Pyruvate | cytosol | 4.1.2.20 | A1WE_RS06150 | -
2-dehydro-3-deoxyglucarate aldolase (EC 4.1.2.20) | 2-Hydroxy-3-oxopropanoate + Pyruvate <-> 2-Dehydro-3-deoxy-D-glucarate | cytosol | 4.1.2.20 | A1WE_RS06150 | -
glucarate dehydratase | D-glucarate(2-) -> 5-Dehydro-4-deoxy-D-glucarate + H2O | cytosol | 4.2.1.40 | WP_000098250.1 or A1WE_RS08380 or WP_000211790.1 | -
D-glucarate hydro-lyase | D-glucarate(2-) -> 2-Dehydro-3-deoxy-D-glucarate + H2O | cytosol | 4.2.1.40 | A1WE_RS08380 or WP_000211790.1 or WP_000098250.1 | -
L-Gulono-1,4-lactone lactonohydrolase | L-gulono-1,4-lactone + H2O <-> L-gulonate + H+ | cytosol | - | WP_000635528.1 | -

Subsystem: Ascorbate and aldarate metabolism